# Cardiolipin Biosynthesis CL(a-13:0/i-21:0/i-12:0/i-14:0)[rac] (SMP0481993)

Organism: Homo sapiens
Category: Metabolite Pathway / Metabolic

## Reactions among these elements
1. Dihydroxyacetone phosphate + NADH => Glycerol 3-phosphate + NAD; enzyme: Glycerol-3-phosphate dehydrogenase [NAD(+)], cytoplasmic (GPD1)
2. Anteisotridecanoyl-CoA + Glycerol 3-phosphate => Coenzyme A + LysoPA(a-13:0/0:0); enzyme: Glycerol-3-phosphate acyltransferase (GPAM)
3. LysoPA(a-13:0/0:0) + Isoheneicosanoyl-CoA => PA(a-13:0/i-21:0) + Coenzyme A; enzyme: 1-Acyl-sn-glycerol-3-phosphate acyltransferase epsilon (AGPAT5)
4. Cytidine triphosphate + PA(a-13:0/i-21:0) => Pyrophosphate + CDP-DG(a-13:0/i-21:0); enzyme: Phosphatidate cytidylyltransferase 2 (CDS2)
5. CDP-DG(a-13:0/i-21:0) + Glycerol 3-phosphate => PGP(a-13:0/i-21:0) + Cytidine monophosphate; enzyme: CDP-diacylglycerol--glycerol-3-phosphate 3-phosphatidyltransferase, mitochondrial (PGS1)

## Proteins
Glycerol-3-phosphate dehydrogenase [NAD(+)], cytoplasmic (GPD1, P21695); 1-Acyl-sn-glycerol-3-phosphate acyltransferase epsilon (AGPAT5, Q9NUQ2); Phosphatidate cytidylyltransferase 2 (CDS2, O95674); CDP-diacylglycerol--glycerol-3-phosphate 3-phosphatidyltransferase, mitochondrial (PGS1, Q32NB8); Phosphatidylglycerophosphatase and protein-tyrosine phosphatase 1 (PTPMT1, Q8WUK0); Cardiolipin synthase (CRLS1, Q9UJA2); Glycerol-3-phosphate acyltransferase

## Genes in the diagram
GPAM

## Metabolites
Anteisotridecanoyl-CoA; CDP-DG(a-13:0/i-21:0); CDP-DG(i-12:0/i-14:0); Coenzyme A; Cytidine monophosphate; Cytidine triphosphate; Dihydroxyacetone phosphate; Glycerol 3-phosphate; Hydrogen Ion; Isoheneicosanoyl-CoA; LysoPA(a-13:0/0:0); NAD; NADH; PA(a-13:0/i-21:0); PG(16:0/16:0); PGP(a-13:0/i-21:0); Phosphate; Pyrophosphate; Water

## Description
Cardiolipin (CL) is an important component of the inner mitochondrial membrane where it constitutes about 20% of the total lipid composition. It is essential for the optimal function of numerous enzymes that are involved in mitochondrial energy metabolism (Wikipedia). Cardiolipin biosynthesis occurs mainly in the mitochondria, but there also exists an alternative synthesis route for CDP-diacylglycerol that takes place in the endoplasmic reticulum. This second route may supplement this pathway. All membrane-localized enzymes are coloured dark green in the image. First, dihydroxyacetone phosphate (or glycerone phosphate) from glycolysis is used by the cytosolic enzyme glycerol-3-phosphate dehydrogenase [NAD(+)] to synthesize sn-glycerol 3-phosphate. Second, the mitochondrial outer membrane enzyme glycerol-3-phosphate acyltransferase esterifies an acyl-group to the sn-1 position of sn-glycerol 3-phosphate to form 1-acyl-sn-glycerol 3-phosphate (lysophosphatidic acid or LPA). Third, the enzyme 1-acyl-sn-glycerol-3-phosphate acyltransferase converts LPA into phosphatidic acid (PA or 1,2-diacyl-sn-glycerol 3-phosphate) by esterifying an acyl-group to the sn-2 position of the glycerol backbone. PA is then transferred to the inner mitochondrial membrane to continue cardiolipin synthesis. Fourth, magnesium-dependent phosphatidate cytidylyltransferase catalyzes the conversion of PA into CDP-diacylglycerol. Fifth, CDP-diacylglycerol--glycerol-3-phosphate 3-phosphatidyltransferase synthesizes phosphatidylglycerophosphate (PGP). Sixth, phosphatidylglycerophosphatase and protein-tyrosine phosphatase dephosphorylates PGP to form phosphatidylglycerol (PG). Last, cardiolipin synthase catalyzes the synthesis of cardiolipin by transferring a phosphatidyl group from a second CDP-diacylglycerol to PG. It requires a divalent metal cation cofactor.

## References
PMID 16678169, PMID 21173190, PMID 22409430, PMID 18238778, PMID 24549054, PMID 7772607, PMID 14702039, PMID 17974005